Path2Models BMID000000141754: Penicillin and cephalosporin biosynthesis
Organism: Aliivibrio salmonicida (strain LFI1238)
2 reactions and 3 genes.
The model assigns no subsystems; reactions are grouped by the KEGG pathway of their KEGG reaction, so a group may be only a fragment of its pathway. Arrows are two-way because the pipeline did not curate directions.

- H2O + penicillin <-> penicilloic acid in the intracellular. Penicillin hydrolase (EC 3.5.2.6), encoded by VSAL_I1214 or VSAL_I1245.
- isopenicillin N(1-) + 2 H2O <-> N-[(5S)-5-ammonio-5-carboxylatopentanoyl]-L-cysteinyl-D-valinate + dioxygen in the intracellular. R04872 (EC 1.21.3.1), encoded by VSAL_I1053.

Genes: VSAL_I1214, VSAL_I1245, VSAL_I1053